Cardiolipin Biosynthesis CL(i-15:0/i-19:0/a-21:0/i-22:0) (PW613176)

Organism: Bos taurus
Category: Metabolic
Propagated by homology from PW496246

Summary:
Cardiolipin (CL) is an important component of the inner mitochondrial membrane where it constitutes about 20% of the total lipid composition. It is essential for the optimal function of numerous enzymes that are involved in mitochondrial energy metabolism (Wikipedia). Cardiolipin biosynthesis occurs mainly in the mitochondria, but there also exists an alternative synthesis route for CDP-diacylglycerol that takes place in the endoplasmic reticulum. This second route may supplement this pathway. All membrane-localized enzymes are coloured dark green in the image. First, dihydroxyacetone phosphate (or glycerone phosphate) from glycolysis is used by the cytosolic enzyme glycerol-3-phosphate dehydrogenase [NAD(+)] to synthesize sn-glycerol 3-phosphate. Second, the mitochondrial outer membrane enzyme glycerol-3-phosphate acyltransferase esterifies an acyl-group to the sn-1 position of sn-glycerol 3-phosphate to form 1-acyl-sn-glycerol 3-phosphate (lysophosphatidic acid or LPA). Third, the enzyme 1-acyl-sn-glycerol-3-phosphate acyltransferase converts LPA into phosphatidic acid (PA or 1,2-diacyl-sn-glycerol 3-phosphate) by esterifying an acyl-group to the sn-2 position of the glycerol backbone. PA is then transferred to the inner mitochondrial membrane to continue cardiolipin synthesis. Fourth, magnesium-dependent phosphatidate cytidylyltransferase catalyzes the conversion of PA into CDP-diacylglycerol. Fifth, CDP-diacylglycerol--glycerol-3-phosphate 3-phosphatidyltransferase synthesizes phosphatidylglycerophosphate (PGP). Sixth, phosphatidylglycerophosphatase and protein-tyrosine phosphatase dephosphorylates PGP to form phosphatidylglycerol (PG). Last, cardiolipin synthase catalyzes the synthesis of cardiolipin by transferring a phosphatidyl group from a second CDP-diacylglycerol to PG. It requires a divalent metal cation cofactor.

Proteins:
Glycerol-3-phosphate dehydrogenase [NAD(+)], cytoplasmic (GPD1, Q5EA88); Glycerol-3-phosphate dehydrogenase [NAD(+)], cytoplasmic (GPD1, Q2HJE6); Phosphatidate cytidylyltransferase 2 (CDS2, A0JNC1); CDP-diacylglycerol--glycerol-3-phosphate 3-phosphatidyltransferase, mitochondrial (PGS1, Q2KJ28); Glycerol-3-phosphate acyltransferase; 1-Acyl-sn-glycerol-3-phosphate acyltransferase epsilon; Phosphatidylglycerophosphatase and protein-tyrosine phosphatase 1; Cardiolipin synthase

Genes in the diagram:
GPAM, AGPAT4, PTPMT1, CRLS1

Metabolites:
CDP-DG(a-21:0/i-22:0); CDP-DG(i-15:0/i-19:0); Coenzyme A; Cytidine monophosphate; Cytidine triphosphate; Dihydroxyacetone phosphate; Glycerol 3-phosphate; Hydrogen Ion; Isononadecanoyl-CoA; Isopentadecanoyl-CoA; LysoPA(i-15:0/0:0); NAD; NADH; PG(16:0/16:0); Phosphate; Pyrophosphate; Water

Reactions among these elements:
1. Dihydroxyacetone phosphate + NADH => Glycerol 3-phosphate + NAD; catalysed by Glycerol-3-phosphate dehydrogenase [NAD(+)], cytoplasmic (GPD1)
2. Isopentadecanoyl-CoA + Glycerol 3-phosphate => Coenzyme A + LysoPA(i-15:0/0:0); catalysed by Glycerol-3-phosphate acyltransferase